Phosphatidylethanolamine Biosynthesis PE(15:0/15:0) (SMP0071341, PW072357)

Organism: Mus musculus
Category: Metabolite Pathway / Metabolic
Propagated by homology from PW015988

Steps:
1. PC(15:0/15:0) + L-Serine => Choline + PS(15:0/15:0); catalyst: Phosphatidylserine synthase 1 (Ptdss1); EC 2.7.8.-
2. Transport: PS(15:0/15:0) [Endoplasmic Reticulum Membrane] => PS(15:0/15:0) [Mitochondrial Inner Membrane]
3. PS(15:0/15:0) => Carbon dioxide + PE(15:0/15:0); catalyst: Phosphatidylserine decarboxylase proenzyme, mitochondrial (Pisd)
4. Transport: PE(15:0/15:0) [Endoplasmic Reticulum Membrane] => PE(15:0/15:0) [Mitochondrial Inner Membrane]
5. Ethanolamine + Adenosine triphosphate => Adenosine diphosphate + Hydrogen Ion + O-Phosphoethanolamine; catalyst: Choline kinase alpha (Chka); EC 2.7.1.82
6. Cytidine triphosphate + O-Phosphoethanolamine => CDP-Ethanolamine + Pyrophosphate; catalyst: Ethanolamine-phosphate cytidylyltransferase (Pcyt2); EC 2.7.7.14
7. CDP-Ethanolamine + DG(15:0/15:0/0:0) => Cytidine monophosphate + PE(15:0/15:0); catalyst: Choline/ethanolaminephosphotransferase 1 (Cept1)

Linked pathways:
Phosphatidylcholine Biosynthesis via PC(15:0/15:0)

Proteins:
Phosphatidylserine synthase 1 (Ptdss1, Q99LH2); Ethanolamine-phosphate cytidylyltransferase (Pcyt2, Q922E4); Choline kinase alpha (Chka, O54804); Choline/ethanolaminephosphotransferase 1 (Cept1, Q8BGS7); Phosphatidylserine decarboxylase proenzyme, mitochondrial (Pisd, Q8BSF4)

Metabolites:
Adenosine diphosphate; Adenosine triphosphate; CDP-Ethanolamine; Carbon dioxide; Choline; Cytidine monophosphate; Cytidine triphosphate; DG(15:0/15:0/0:0); Ethanolamine; Hydrogen Ion; L-Serine; O-Phosphoethanolamine; PC(15:0/15:0); PE(15:0/15:0); PS(15:0/15:0); Pyrophosphate

Description:
Phosphatidylethanolamines (PE) are a class of phospholipids that incorporate a phosphoric acid headgroup into a diacylglycerol backbone. They are the second most abundant phospholipid in eukaryotic cell membranes, and contrary to phosphatidylcholine, it is concentrated with phosphatidylserine in the cell membrane's inner leaflet. In the visualization, all enzymes that are dark green in colour are membrane-localized. The first pathway synthesizes phosphatidylethanolamine from ethanolamine via the Kennedy pathway. First, the cytosol-localized enzyme choline/ethanolamine kinase catalyzes the conversion of choline into phosphocholine. Second, choline-phosphate cytidylyltransferase, localized to the endoplasmic reticulum membrane, catalyzes the conversion of phosphocholine to CDP-choline. Last, choline/ethanolaminephosphotransferase catalyzes phosphatidylcholine biosynthesis from CDP-choline. It requires either magnesium or manganese ions as cofactors. Phosphatidylethanolamine is also synthesized from phosphatidylserine at the mitochondrial inner membrane by phosphatidylserine decarboxylase. Phosphatidylserine, itself, is synthesized using a base-exchange reaction with phosphatidylcholine. This reaction is catalyzed by phosphatidylserine synthase which is located in the endoplasmic reticulum membrane.

References:
PMID 19468303, PMID 15489334, PMID 15161093, PMID 21183079, PMID 10432300, PMID 16141072, PMID 6862014